A KEGG organism pathway
Organism: Thalassolituus oleivorans R6-15 (Prokaryotes > Bacteria > other Gammaproteobacteria > Thalassolituus)
The steps and any description are KEGG's general ones. This genome's genes are matched to them by orthology.

Reaction sequence 1
(1) Oxaloacetate => Phosphoenolpyruvate. ATP + Oxaloacetate <=> ADP + Phosphoenolpyruvate + CO2 (R00341, EC 4.1.1.49). Catalysed by phosphoenolpyruvate carboxykinase (ATP): R615_17020.
(2) Phosphoenolpyruvate <=> 2-Phospho-D-glycerate. 2-Phospho-D-glycerate <=> Phosphoenolpyruvate + H2O (R00658, EC 4.2.1.11). Catalysed by enolase 1/2/3: eno (R615_02230).
(3) 2-Phospho-D-glycerate <=> 3-Phospho-D-glycerate (R01518, EC 5.4.2.12). Catalysed by 2,3-bisphosphoglycerate-independent phosphoglycerate mutase: R615_02740.
(4) 3-Phospho-D-glycerate <=> 3-Phospho-D-glyceroyl phosphate. ATP + 3-Phospho-D-glycerate <=> ADP + 3-Phospho-D-glyceroyl phosphate (R01512, EC 2.7.2.3). Catalysed by phosphoglycerate kinase: R615_15400.
(5) 3-Phospho-D-glyceroyl phosphate <=> D-Glyceraldehyde 3-phosphate. D-Glyceraldehyde 3-phosphate + Orthophosphate + NAD+ <=> 3-Phospho-D-glyceroyl phosphate + NADH + H+ (R01061, EC 1.2.1.12). Catalysed by glyceraldehyde 3-phosphate dehydrogenase (phosphorylating): R615_07265.
(6) D-Glyceraldehyde 3-phosphate <=> Glycerone phosphate (R01015, EC 5.3.1.1). Catalysed by triosephosphate isomerase (TIM): R615_04025.
(7) Glycerone phosphate + D-Glyceraldehyde 3-phosphate <=> D-Fructose 1,6-bisphosphate. D-Fructose 1,6-bisphosphate <=> Glycerone phosphate + D-Glyceraldehyde 3-phosphate (R01068, EC 4.1.2.13). Catalysed by fructose-bisphosphate aldolase, class II: R615_15395.
(8) D-Fructose 1,6-bisphosphate => D-Fructose 6-phosphate. D-Fructose 1,6-bisphosphate + H2O <=> D-Fructose 6-phosphate + Orthophosphate (R00762, EC 3.1.3.11). Catalysed by fructose-1,6-bisphosphatase I: R615_14080.

Reaction sequence 2
(1) Pyruvate + Thiamin diphosphate => 2-(alpha-Hydroxyethyl)thiamine diphosphate. Pyruvate + Thiamin diphosphate <=> 2-(alpha-Hydroxyethyl)thiamine diphosphate + CO2 (R00014, EC 1.2.4.1). Catalysed by pyruvate dehydrogenase E1 component: aceE (R615_13875).
(2) 2-(alpha-Hydroxyethyl)thiamine diphosphate + Enzyme N6-(lipoyl)lysine <=> [Dihydrolipoyllysine-residue acetyltransferase] S-acetyldihydrolipoyllysine + Thiamin diphosphate (R03270, EC 1.2.4.1). Catalysed by pyruvate dehydrogenase E1 component: aceE.
(3) [Dihydrolipoyllysine-residue acetyltransferase] S-acetyldihydrolipoyllysine <=> Acetyl-CoA + Enzyme N6-(dihydrolipoyl)lysine. Acetyl-CoA + Enzyme N6-(dihydrolipoyl)lysine <=> CoA + [Dihydrolipoyllysine-residue acetyltransferase] S-acetyldihydrolipoyllysine (R02569, EC 2.3.1.12). Catalysed by pyruvate dehydrogenase E2 component (dihydrolipoyllysine-residue acetyltransferase): R615_13870.
  Alternative to steps 1-3: Pyruvate => Acetyl-CoA. Pyruvate + CoA + NAD+ <=> Acetyl-CoA + CO2 + NADH + H+ (R00209, EC 1.2.1.104). Catalysed by pyruvate dehydrogenase E1 component: aceE; dihydrolipoyl dehydrogenase: R615_09990; pyruvate dehydrogenase E2 component (dihydrolipoyllysine-residue acetyltransferase): R615_13870.
(4) Enzyme N6-(dihydrolipoyl)lysine <=> Enzyme N6-(lipoyl)lysine. Enzyme N6-(dihydrolipoyl)lysine + NAD+ <=> Enzyme N6-(lipoyl)lysine + NADH + H+ (R07618, EC 1.8.1.4). Catalysed by dihydrolipoyl dehydrogenase: R615_09990.

Further reactions
  alpha-D-Glucose 6-phosphate <=> D-Fructose 6-phosphate (R13199, EC 5.3.1.9). Catalysed by glucose-6-phosphate isomerase: R615_02595.
  alpha-D-Glucose 6-phosphate <=> beta-D-Glucose 6-phosphate (R02739, EC 5.1.3.15, 5.3.1.9). Catalysed by glucose-6-phosphate 1-epimerase: R615_05690; glucose-6-phosphate isomerase: R615_02595.
  alpha-D-Glucose 6-phosphate <=> beta-D-Fructose 6-phosphate (R02740, EC 5.3.1.9). Catalysed by glucose-6-phosphate isomerase: R615_02595.
  Pyruvate <=> Phosphoenolpyruvate. ATP + Pyruvate + H2O <=> AMP + Phosphoenolpyruvate + Orthophosphate (R00199, EC 2.7.9.2). Catalysed by pyruvate, water dikinase: R615_09400.
  Acetate => Acetyl-CoA. ATP + Acetate + CoA <=> AMP + Diphosphate + Acetyl-CoA (R00235, EC 6.2.1.1). Catalysed by acetyl-CoA synthetase: R615_11990.
  Acetaldehyde <=> Acetate. Acetaldehyde + NAD+ + H2O <=> Acetate + NADH + H+ (R00710, EC 1.2.1.3). Catalysed by aldehyde dehydrogenase (NAD+): R615_10400.
  Acetaldehyde <=> Acetate. Acetaldehyde + NADP+ + H2O <=> Acetate + NADPH + H+ (R00711, EC 1.2.1.-). Catalysed by aldehyde dehydrogenase: R615_15425.
  Ethanol <=> Acetaldehyde. Ethanol + NADP+ <=> Acetaldehyde + NADPH + H+ (R00746, EC 1.1.1.2). Catalysed by alcohol/geraniol dehydrogenase (NADP+): R615_15570.
  Ethanol <=> Acetaldehyde. Ethanol + NAD+ <=> Acetaldehyde + NADH + H+ (R00754, EC 1.1.1.1). Catalysed by S-(hydroxymethyl)glutathione dehydrogenase / alcohol dehydrogenase: R615_02545.
  D-Glucose 1-phosphate <=> alpha-D-Glucose 6-phosphate (R00959, EC 5.4.2.2). Catalysed by phosphoglucomutase: R615_08860; phosphomannomutase / phosphoglucomutase: R615_00930.

The pathway described above: Glycolysis / Gluconeogenesis - Thalassolituus oleivorans R6-15
KEGG pathway tor00010
Class: Metabolism > Carbohydrate metabolism

Modules complete in this genome
  Gluconeogenesis, oxaloacetate => fructose-6P (M00003)
  Pyruvate oxidation, pyruvate => acetyl-CoA (M00307)
